One subsystem of 47715.587 (emmamglass/ProbioticsAndWomensHealth), a genome-scale metabolic model of Lacticaseibacillus rhamnosus: 30 reactions and 65 genes.
The model file names no subsystems; reactions are grouped by the subsystem or pathway that their identifiers have in BiGG, VMH, KEGG or MetaCyc, so a group may be only a fragment of its pathway.
The model names genes by KEGG entries, such as rdp:RD2015_3675. These are probably homologs, not this organism's own genes.

1. ATP:alpha-D-glucose 6-phosphotransferase, EC 2.7.1.1, 2.7.1.2
   ALPHA-D-GLUCOSE + ATP <=> 6-O-phosphonato-alpha-D-glucopyranose + ADP + H+  (cytosol)
   Genes: rdp:RD2015_3675 or aon:DEH84_11885 or lam:LA2_04665 or rgu:A4W93_04245 or myl:C3E77_01360 or azr:CJ010_12065 or lra:LRHK_1675

2. RXN-6182, EC 5.3.1.9
   6-O-phosphonato-alpha-D-glucopyranose <=> 6-O-phosphonato-beta-D-fructofuranose  (cytosol)
   Genes: lrl:LC705_01162 or lca:LSEI_1126 or eri:EEI45_01100

3. D-fructose 1,6-diphosphatase, EC 3.1.3.11
   1,6-di-O-phosphonato-beta-D-fructofuranose + H2O <=> 6-O-phosphonato-beta-D-fructofuranose + Phosphate  (cytosol)
   Genes: lrh:LGG_02032

4. 6-phosphofructokinase, EC 2.7.1.11
   ATP + 6-O-phosphonato-beta-D-fructofuranose <=> ADP + H+ + 1,6-di-O-phosphonato-beta-D-fructofuranose  (cytosol)
   Genes: lrh:LGG_01374

5. 1,6-Diphosphofructose aldolase, EC 4.1.2.13
   1,6-di-O-phosphonato-beta-D-fructofuranose <=> Glycerone-phosphate + Glyceraldehyde3-phosphate  (cytosol)
   Genes: lrl:LC705_00403 or lrc:LOCK908_0403 or lrh:LGG_00193 or lro:LOCK900_0376 or lrh:LGG_02751 or lrl:LC705_00412 or lrh:LGG_00524 or lrh:LGG_02756

6. Triosephosphate Isomerase, EC 5.3.1.1
   Glyceraldehyde3-phosphate <=> Glycerone-phosphate  (cytosol)
   Genes: lrh:LGG_00935

7. 3-phosphoglyceraldehyde dehydrogenase, EC 1.2.1.12, 1.2.1.59
   NAD + Phosphate + Glyceraldehyde3-phosphate <=> NADH + H+ + 1,3-Bisphospho-D-glycerate  (cytosol)
   Genes: lrh:LGG_00933

8. 3-PGK, EC 2.7.2.3
   ATP + 3-Phosphoglycerate <=> 1,3-Bisphospho-D-glycerate + ADP  (cytosol)
   Genes: dsd:GD606_04755 or lrh:LGG_00934

9. Protein-N(pai)-phosphohistidine:sugar N(pai)-phosphotransferase, EC 2.7.1.69
   Protein N-pros-phosphohistidine + ALPHA-D-GLUCOSE <=> Protein histidine + 6-O-phosphonato-alpha-D-glucopyranose  (cytosol)
   Genes: lro:LOCK900_2703 or lrh:LGG_02705

10. Protein-N(pai)-phosphohistidine:sugar N(pai)-phosphotransferase, EC 2.7.1.69
   Ursin + Protein N-pros-phosphohistidine <=> Arbutin-6P + Protein histidine  (cytosol)
   Genes: cbe:Cbei_0699 or lrh:LGG_02705 or cbei:LF65_00757

11. Arbutin 6-phosphate glucohydrolase, EC 3.2.1.86
   Arbutin-6P + H2O <=> Quinol + beta-D-Glucose 6-phosphate  (cytosol)
   Genes: lrh:LGG_02672 or lrh:LGG_00163 or ciu:G4D55_17530 or lro:LOCK900_2150 or lpap:LBPC_0413

12. Glucokinase, EC 2.7.1.1, 2.7.1.2
   ATP + beta-D-Glucose <=> beta-D-Glucose 6-phosphate + ADP + H+  (cytosol)
   Genes: rdp:RD2015_3675 or aon:DEH84_11885 or lam:LA2_04665 or rgu:A4W93_04245 or myl:C3E77_01360 or azr:CJ010_12065 or lra:LRHK_1675

13. Salicin 6-phosphate glucohydrolase, EC 3.2.1.86
   Salicin-6P + H2O <=> Saligenin + beta-D-Glucose 6-phosphate  (cytosol)
   Genes: lrh:LGG_02672 or lrh:LGG_00163 or ciu:G4D55_17530 or lro:LOCK900_2150 or lpap:LBPC_0413

14. Glucose-6-Phosphate Isomerase, EC 5.1.3.15, 5.3.1.9
   D-glucose-6-phosphate <=> beta-D-Glucose 6-phosphate  (cytosol)
   Genes: lrl:LC705_01162 or lca:LSEI_1126 or splb:SFPGR_17730 or eri:EEI45_01100

15. Glucose-6-Phosphate Isomerase, EC 5.3.1.9
   beta-D-Glucose 6-phosphate <=> D-fructose-6-phosphate  (cytosol)
   Genes: lrl:LC705_01162 or lca:LSEI_1126 or eri:EEI45_01100

16. Protein-N(pai)-phosphohistidine:sugar N(pai)-phosphotransferase, EC 2.7.1.69
   Salicin + Protein N-pros-phosphohistidine <=> Salicin-6P + Protein histidine  (cytosol)
   Genes: cbe:Cbei_0699 or lrh:LGG_02705 or cbei:LF65_00757

17. DIHYDLIPACETRANS-RXN, EC 2.3.1.12
   Dihydrolipoamide + Acetyl-CoA <=> S-Acetyldihydrolipoamide + CoA  (cytosol)
   Genes: lrl:LC705_01336

18. 2-(alpha-Hydroxyethyl)thiamine diphosphate:lipoamide, EC 1.2.4.1
   Lipoamide + 2-Hydroxyethyl-ThPP <=> TPP + S-Acetyldihydrolipoamide  (cytosol)
   Genes: lrh:LGG_01321 or lrh:LGG_01320

19. pyruvate dehydrogenase E1 component alpha subunit, EC 1.2.4.1, 2.2.1.6, 4.1.1.1
   Pyruvate + TPP + H+ => CO2 + 2-Hydroxyethyl-ThPP  (cytosol)
   Genes: lrh:LGG_01899 or lrh:LGG_01321 or lrh:LGG_01320

20. 2-Phospho-D-glycerate 2,3-phosphomutase, EC 5.4.2.1, 5.4.2.11, 5.4.2.12
   3-Phosphoglycerate <=> 2-Phospho-D-glycerate  (cytosol)
   Genes: lrh:LGG_02138 or lrh:LGG_02353 or ibu:IB211_02311c or mib:UY43_C0001G0586 or acto:C3V41_02570 or acio:EAG14_15635 or lcs:LCBD_1897 or dpt:Deipr_1145 or nok:FAY22_21530

21. 14-3-2-protein, EC 4.2.1.11
   2-Phospho-D-glycerate <=> H2O + Phosphoenolpyruvate  (cytosol)
   Genes: lrh:LGG_00936

22. ATP:oxaloacetate carboxy-lyase (transphosphorylating), EC 4.1.1.49
   ATP + Oxaloacetate <=> Phosphoenolpyruvate + ADP + CO2  (cytosol)
   Genes: lrl:LC705_01857

23. ATP:pyruvate 2-O-phosphotransferase, EC 2.7.1.40
   ADP + Phosphoenolpyruvate + H+ <=> ATP + Pyruvate  (cytosol)
   Genes: lrh:LGG_01375

24. (S)-Lactate:NAD+ oxidoreductase, EC 1.1.1.27
   NAD + L-Lactate <=> NADH + Pyruvate + H+  (cytosol)
   Genes: lrh:LGG_00606 or lrh:LGG_02591 or lrh:LGG_01324 or lca:LSEI_2549

25. Gtp:Oxaloacetate Carboxy-Lyase (Adding Gtp;Phosphoenolpyruvate-Forming), EC 4.1.1.32
   Oxaloacetate + GTP <=> CO2 + GDP + Phosphoenolpyruvate  (cytosol)
   Genes: tbz:BK011_03200

26. Aldose 1-epimerase, EC 5.1.3.3
   D-Glucose <=> beta-D-Glucose  (cytosol)
   Genes: fls:GLV81_02110 or lii:JL52_12575 or synp:Syn7502_02178 or lro:LOCK900_0598

27. ALCOHOL-DEHYDROG-RXN, EC 1.1.1.1, 1.1.1.71
   Ethanol + NAD <=> NADH + H+ + Acetaldehyde  (cytosol)
   Genes: lros:LROSL1_0248 or reh:H16_B1699 or lrl:LC705_00751

28. Phosphoglucomutase, EC 5.4.2.2, 5.4.2.5
   Glucose-1-phosphate <=> D-glucose-6-phosphate  (cytosol)
   Genes: salx:SALLE_v1c03860 or lro:LOCK900_0880

29. Enzyme N6-(Dihydrolipoyl)Lysine:Nad+ Oxidoreductase; Dihydrolipoyl Dehydrogenase, EC 1.8.1.4
   Dihydrolipoamide-E + NAD <=> Enzyme N6-(lipoyl)lysine + NADH + H+  (cytosol)
   Genes: lrl:LC705_01337

30. Itp:Oxaloacetate Carboxy-Lyase (Adding Itp; Phosphoenolpyruvate-Forming), EC 4.1.1.32
   Oxaloacetate + ITP => CO2 + Phosphoenolpyruvate + IDP  (cytosol)
   Genes: tbz:BK011_03200

Genes: lrh:LGG_02032, rdp:RD2015_3675, aon:DEH84_11885, lam:LA2_04665, rgu:A4W93_04245, myl:C3E77_01360, azr:CJ010_12065, lra:LRHK_1675, lrl:LC705_00403, lrc:LOCK908_0403, lrh:LGG_00193, lro:LOCK900_0376, lrh:LGG_02751, lrl:LC705_00412, lrh:LGG_00524, lrh:LGG_02756, lrl:LC705_01336, lrh:LGG_02138, lrh:LGG_02353, ibu:IB211_02311c, mib:UY43_C0001G0586, acto:C3V41_02570, acio:EAG14_15635, lcs:LCBD_1897, dpt:Deipr_1145, nok:FAY22_21530, lrh:LGG_01899, lrh:LGG_01321, lrh:LGG_01320, fls:GLV81_02110, lii:JL52_12575, synp:Syn7502_02178, lro:LOCK900_0598, lrl:LC705_01857, lros:LROSL1_0248, reh:H16_B1699, lrl:LC705_00751, lrh:LGG_02672, lrh:LGG_00163, ciu:G4D55_17530, lro:LOCK900_2150, lpap:LBPC_0413, salx:SALLE_v1c03860, lro:LOCK900_0880, lrl:LC705_01162, lca:LSEI_1126, splb:SFPGR_17730, eri:EEI45_01100, cbe:Cbei_0699, lrh:LGG_02705, cbei:LF65_00757, lrh:LGG_01375, lrl:LC705_01337, lrh:LGG_00606, lrh:LGG_02591, lrh:LGG_01324, lca:LSEI_2549, lro:LOCK900_2703, tbz:BK011_03200, dsd:GD606_04755, lrh:LGG_00934, lrh:LGG_00933, lrh:LGG_01374, lrh:LGG_00935, lrh:LGG_00936

Subsystem: Glycolysis / Gluconeogenesis